Cardiolipin Biosynthesis CL(a-13:0/i-19:0/a-17:0/i-19:0)[rac] (SMP0523926)

Organism: Mus musculus
Category: Metabolite Pathway / Metabolic

Description
Cardiolipin (CL) is an important component of the inner mitochondrial membrane where it constitutes about 20% of the total lipid composition. It is essential for the optimal function of numerous enzymes that are involved in mitochondrial energy metabolism (Wikipedia). Cardiolipin biosynthesis occurs mainly in the mitochondria, but there also exists an alternative synthesis route for CDP-diacylglycerol that takes place in the endoplasmic reticulum. This second route may supplement this pathway. All membrane-localized enzymes are coloured dark green in the image. First, dihydroxyacetone phosphate (or glycerone phosphate) from glycolysis is used by the cytosolic enzyme glycerol-3-phosphate dehydrogenase [NAD(+)] to synthesize sn-glycerol 3-phosphate. Second, the mitochondrial outer membrane enzyme glycerol-3-phosphate acyltransferase esterifies an acyl-group to the sn-1 position of sn-glycerol 3-phosphate to form 1-acyl-sn-glycerol 3-phosphate (lysophosphatidic acid or LPA). Third, the enzyme 1-acyl-sn-glycerol-3-phosphate acyltransferase converts LPA into phosphatidic acid (PA or 1,2-diacyl-sn-glycerol 3-phosphate) by esterifying an acyl-group to the sn-2 position of the glycerol backbone. PA is then transferred to the inner mitochondrial membrane to continue cardiolipin synthesis. Fourth, magnesium-dependent phosphatidate cytidylyltransferase catalyzes the conversion of PA into CDP-diacylglycerol. Fifth, CDP-diacylglycerol--glycerol-3-phosphate 3-phosphatidyltransferase synthesizes phosphatidylglycerophosphate (PGP). Sixth, phosphatidylglycerophosphatase and protein-tyrosine phosphatase dephosphorylates PGP to form phosphatidylglycerol (PG). Last, cardiolipin synthase catalyzes the synthesis of cardiolipin by transferring a phosphatidyl group from a second CDP-diacylglycerol to PG. It requires a divalent metal cation cofactor.

References
PMID 3027100, PMID 3755721, PMID 3015943, PMID 1721057, PMID 16682971, PMID 16141072